Transport, Outer Membrane in an organism or community that the file does not name
Subsystem of SRR9275431.asm1 (Gibbons-Lab/2021_microbiome_course_data), a genome-scale metabolic model of an organism or community that the file does not name. It holds 52 reactions and 9 genes.
The model file names no subsystems; reactions are grouped by the subsystem or pathway that their identifiers have in BiGG, VMH, KEGG or MetaCyc, so a group may be only a fragment of its pathway.

1. 1,4-alpha-D-glucan transport via diffusion (extracellular to periplasm) irreversible, EC 2.4.1.161
   1,4-alpha-D-glucan [extracellular space] => 1,4-alpha-D-glucan [periplasm]
   MetaNetX MNXR94694

2. 2 5 diketo D gluconate transport via diffusion  extracellular to periplasm
   2,5-diketo-D-gluconate [extracellular space] <=> 2,5-diketo-D-gluconate [periplasm]

3. Ketogluconate transport via diffusion  extracellular to periplasm
   2-Dehydro-D-gluconate [extracellular space] <=> 2-Dehydro-D-gluconate [periplasm]
   MetaNetX MNXR94791

4. 3-methylbutanoic acid transport via diffusion (extracellular to periplasm)
   3-Methylbutanoic acid [extracellular space] <=> 3-Methylbutanoic acid [periplasm]
   Genes: k141_91_19
   MetaNetX MNXR94918

5. 4-hydroxybenzaldehyde transport via diffusion (extracellular to periplasm)
   4-Hydroxybenzaldehyde [extracellular space] <=> 4-Hydroxybenzaldehyde [periplasm]
   Genes: k141_91_19
   MetaNetX MNXR95006

6. 4-Hydroxybenzoate transport (extracellular)
   4-Hydroxybenzoate [extracellular space] <=> 4-Hydroxybenzoate [periplasm]
   Genes: k141_91_19
   MetaNetX MNXR95013

7. 4 Oxopentanoate transport via diffusion
   4 Oxopentanoate [extracellular space] <=> 4 Oxopentanoate [periplasm]

8. Ampicilin transport  extracellular
   Ampicillin [extracellular space] <=> Ampicillin [periplasm]

9. Arsenate transporter (extracellular to periplasm)
   Arsenate [extracellular space] <=> Arsenate [periplasm]
   Genes: k141_91_19
   MetaNetX MNXR96076

10. Benzoate transport via diffusion (extracellular to periplasm)
   Benzoate [extracellular space] <=> Benzoate [periplasm]
   Genes: k141_91_19
   Rhea 32811, 32812; MetaNetX MNXR96370

11. L Carnosine transport via diffusion  extracellular to periplasm
   L-Carnosine [extracellular space] <=> L-Carnosine [periplasm]

12. Chloramphenicol transport via TolC system
   Chloramphenicol [periplasm] + H+ [periplasm] => Chloramphenicol [extracellular space] + H+ [cytosol]
   Genes: k141_56_33 or (k141_17_294 and k141_80_23) or (k141_45_7 and k141_80_23) or (k141_17_294 and k141_80_23 and k141_80_24)
   MetaNetX MNXR96809

13. Co transport via diffusion (extracellular to periplasm)
   Carbon monoxide [extracellular space] <=> Carbon monoxide [periplasm]
   Genes: none (spontaneous)
   MetaNetX MNXR96863

14. Cromate transport via diffusion (extracellular to periplasm)
   Chromate [extracellular space] <=> Chromate [periplasm]
   Genes: k141_91_19
   Rhea 32819, 32820; MetaNetX MNXR96914

15. Doxorubicin transport via TolC system
   Doxorubicin [periplasm] + H+ [periplasm] => Doxorubicin [extracellular space] + H+ [cytosol]
   Genes: (k141_17_294 and k141_80_23) or (k141_45_7 and k141_80_23)
   MetaNetX MNXR97761

16. Ferric-dicitrate transport via ton system (extracellular)
   Fe(III)dicitrate [extracellular space] + H+ [periplasm] => Fe(III)dicitrate [periplasm] + H+ [cytosol]
   Genes: k141_13_73
   MetaNetX MNXR99509

17. Fe-enterobactin transport via ton system (extracellular)
   Fe-enterobactin [extracellular space] + H+ [periplasm] => Fe-enterobactin [periplasm] + H+ [cytosol]
   Genes: k141_13_80
   MetaNetX MNXR99549

18. Fusidic acid transport via TolC system
   Fusidic acid [periplasm] + H+ [periplasm] => Fusidic acid [extracellular space] + H+ [cytosol]
   Genes: (k141_17_294 and k141_80_23) or (k141_45_7 and k141_80_23)
   MetaNetX MNXR99718

19. Guanine transport via diffusion (extracellular to periplasm)
   Guanine [extracellular space] <=> Guanine [periplasm]
   Genes: k141_91_19
   MetaNetX MNXR100465

20. Bicarbonate transport via diffusion (extracellular to periplasm)
   Bicarbonate [extracellular space] <=> Bicarbonate [periplasm]
   Rhea 28695, 28696; MetaNetX MNXR100484

21. Heptanoate transport via diffusion  extracellular to periplasm
   Heptanoate [extracellular space] => Heptanoate [periplasm]

22. Isobutyrate transport via diffusion (extracellular to periplasm)
   Isobutyrate [extracellular space] <=> Isobutyrate [periplasm]
   Genes: k141_91_19
   MetaNetX MNXR100778

23. L-cysteate transport via ABC system  (extracellular to periplasm)
   L-Cysteate [extracellular space] <=> L-Cysteate [periplasm]
   Genes: k141_91_19
   MetaNetX MNXR101035

24. MaltoseMaltotriose transport via diffusion (extracellular to periplasm) irreversible
   Maltose [extracellular space] => Maltose [periplasm]
   Rhea 33171, 33172; MetaNetX MNXR101364

25. M xylene  outer membrane porin transport
   M-Xylene [extracellular space] <=> M-Xylene [periplasm]
   MetaNetX MNXR101794

26. Nitrogen exchange, diffusion (extra-organism to periplasm)
   Nitrogen [extracellular space] <=> Nitrogen [periplasm]
   Genes: k141_91_19
   MetaNetX MNXR101799

27. Oxalate:Formate antiporter (extracellular to periplasm)
   Oxalate [extracellular space] <=> Oxalate [periplasm]
   Genes: k141_91_19
   MetaNetX MNXR102238

28. Phenylethanol transport difusion
   Phenylethyl alcohol [extracellular space] <=> Phenylethyl alcohol [periplasm]

29. 1  Phenyldecanoic acid transport via diffusion  extracellular to periplasm
   10 Phenyldecanoic acid [extracellular space] => 10 Phenyldecanoic acid [periplasm]

30. 7 Phenylheptanoic acid transport via diffusion  extracellular to periplasm
   7 Phenylheptanoic acid [extracellular space] => 7 Phenylheptanoic acid [periplasm]

31. 6 Phenylhexanoic transport via diffusion  extracellular to periplasm
   6 Phenylhexanoic acid [extracellular space] => 6 Phenylhexanoic acid [periplasm]

32. 9 Phenylnonanoic acid transport via diffusion  extracellular to periplasm
   9 Phenylnonanoic acid [extracellular space] => 9 Phenylnonanoic acid [periplasm]

33. 8 Phenyloctanoic acid transport via diffusion  extracellular to periplasm
   8 Phenyloctanoic acid [extracellular space] => 8 Phenyloctanoic acid [periplasm]

34. 5 Phenylvaleric acid transport via diffusion  extracellular to periplasm
   5 phenylvaleric acid [extracellular space] => 5 phenylvaleric acid [periplasm]

35. Propanol transport via diffusion (extracellular to periplasm)
   1-Propanol [extracellular space] <=> 1-Propanol [periplasm]
   Genes: k141_91_19
   MetaNetX MNXR103125

36. Pentanoate transport via diffusion (extracellular to periplasm)
   Pentanoate [extracellular space] <=> Pentanoate [periplasm]
   Genes: k141_91_19
   MetaNetX MNXR103320

37. P xylene  outer membrane porin transport
   P-methyltoluene [extracellular space] <=> P-methyltoluene [periplasm]
   MetaNetX MNXR103388

38. R 3 Hydroxyphenyl acid transport diffusion C100  extracellularperiplasm
   3 Hydroxy 10 phenyldecanoic acid [periplasm] <=> 3 Hydroxy 10 phenyldecanoic acid [extracellular space]

39. R 3 Hydroxyphenyl acid transport diffusion C50  extracellularperiplasm
   3 Hydroxy 5 phenylpentanoic acic [periplasm] <=> 3 Hydroxy 5 phenylpentanoic acic [extracellular space]

40. R 3 Hydroxyphenyl acid transport diffusion C60  extracellularperiplasm
   3 Hydroxy 6 phenylhexanoic acid [periplasm] <=> 3 Hydroxy 6 phenylhexanoic acid [extracellular space]

41. R 3 Hydroxyphenyl acid transport diffusion C70  extracellularperiplasm
   3 Hydroxy 7 phenylheptanoic acid [periplasm] <=> 3 Hydroxy 7 phenylheptanoic acid [extracellular space]

42. R 3 Hydroxyphenyl acid transport diffusion C80  extracellularperiplasm
   3 Hydroxy 8 phenyloctanoic acid [periplasm] <=> 3 Hydroxy 8 phenyloctanoic acid [extracellular space]

43. R 3 Hydroxyphenyl acid transport diffusion C90  extracellularperiplasm
   3 Hydroxy 9 phenylnonanoic acid [periplasm] <=> 3 Hydroxy 9 phenylnonanoic acid [extracellular space]

44. Salmochelin S4 Fe III transport via ton system extracellular
   H+ [periplasm] + Salmochelin-S4-Fe-III [extracellular space] => H+ [cytosol] + Salmochelin-S4-Fe-III [periplasm]
   Genes: k141_13_73
   MetaNetX MNXR104258

45. Siroheme ton dependend transport system  extracellular to periplasm
   H+ [periplasm] + Siroheme [extracellular space] => H+ [cytosol] + Siroheme [periplasm]
   Genes: k141_138_13

46. Trinitrotoluene transport via diffusion  extracellular to periplasm  irreversible
   2 4 6 Trinitrotoluene [extracellular space] => 2 4 6 Trinitrotoluene [periplasm]

47. Toluene  outer membrane porin transport
   Toluene [extracellular space] <=> Toluene [periplasm]
   Genes: k141_91_19
   MetaNetX MNXR104917

48. Tetracycline transport via TolC system
   H+ [periplasm] + Tetracycline [periplasm] => H+ [cytosol] + Tetracycline [extracellular space]
   Genes: k141_56_33 or (k141_17_294 and k141_80_23) or (k141_45_7 and k141_80_23) or (k141_17_294 and k141_80_23 and k141_80_24)
   MetaNetX MNXR104977

49. Novobiocin transport via diffusion (extracellular to periplasm)
   Novobiocin [extracellular space] <=> Novobiocin [periplasm]
   Genes: none (spontaneous)
   Rhea 35175, 35176; MetaNetX MNXR102008

50. Novobiocin transport via TolC system
   H+ [periplasm] + Novobiocin [periplasm] => H+ [cytosol] + Novobiocin [extracellular space]
   Genes: (k141_17_294 and k141_80_23) or (k141_45_7 and k141_80_23)
   MetaNetX MNXR102009

51. Protoheme transport irreversible out via diffusion (periplasm to extracellular)
   Protoheme [periplasm] => Protoheme [extracellular space]
   MetaNetX MNXR102625

52. Heme ton dependend transport system  extracellular to periplasm
   H+ [periplasm] + Protoheme [extracellular space] => H+ [cytosol] + Protoheme [periplasm]
   Genes: k141_138_13